One subsystem of bin78.mdl (vicru93/Community-scale-metabolic-modelling-in-AD), a genome-scale metabolic model of an organism or community that the file does not name: 13 reactions and 22 genes.
The model file names no subsystems; reactions are grouped by the subsystem or pathway that their identifiers have in BiGG, VMH, KEGG or MetaCyc, so a group may be only a fragment of its pathway.

- H2O + NAD -> AMP + 2 H+ + Nicotinamide ribonucleotide in the cytosol. NAD+ phosphohydrolase (EC 3.6.1.22, 3.6.1.9), encoded by bin78.fa_assembly.RAST.CDS.391 and bin78.fa_assembly.RAST.CDS.1749_mRNA and bin78.fa_assembly.RAST.CDS.391_mRNA and bin78.fa_assembly.RAST.CDS.1749.
- H2O + Nicotinamide ribonucleotide -> Phosphate + N-Ribosylnicotinamide in the cytosol. Nicotinamide ribonucleotide phosphohydrolase (EC 3.1.3.5), encoded by bin78.fa_assembly.RAST.CDS.1469_mRNA and bin78.fa_assembly.RAST.CDS.1469.
- Phosphate + N-Ribosylnicotinamide <-> H+ + Nicotinamide + Ribose 1-phosphate in the cytosol. N-Ribosylnicotinamide:orthophosphate ribosyltransferase (EC 2.4.2.1), encoded by bin78.fa_assembly.RAST.CDS.1210 and bin78.fa_assembly.RAST.CDS.1210_mRNA.
- H2O + Nicotinamide -> NH3 + Niacin in the cytosol. Nicotinamide amidohydrolase (EC 3.5.1.4, 3.5.1.19), encoded by bin78.fa_assembly.RAST.CDS.1574_mRNA and bin78.fa_assembly.RAST.CDS.1574.
- H2O + ATP + PRPP + Niacin -> ADP + Phosphate + PPi + H+ + Nicotinate ribonucleotide in the cytosol. nicotinic acid mononucleotide pyrophosphorylase (EC 2.4.2.11, 6.3.4.21), encoded by bin78.fa_assembly.RAST.CDS.1291_mRNA and bin78.fa_assembly.RAST.CDS.1291.
- H2O + Nicotinate ribonucleotide -> Phosphate + Nicotinate D-ribonucleoside in the cytosol. Nicotinate D-ribonucleotide phosphohydrolase (EC 3.1.3.5), encoded by (bin78.fa_assembly.RAST.CDS.1469_mRNA and bin78.fa_assembly.RAST.CDS.1469) or (bin78.fa_assembly.RAST.CDS.1688_mRNA and bin78.fa_assembly.RAST.CDS.1688).
- Phosphate + Nicotinate D-ribonucleoside <-> H+ + Niacin + Ribose 1-phosphate in the cytosol. Nicotinate D-ribonucleoside:orthophosphate ribosyltransferase (EC 2.4.2.1), encoded by bin78.fa_assembly.RAST.CDS.1210 and bin78.fa_assembly.RAST.CDS.1210_mRNA.
- PPi + Nicotinate ribonucleotide <-> PRPP + Niacin in the cytosol. Nicotinate D-ribonucleotide:diphosphate phosphoribosyltransferase (EC 2.4.2.11), encoded by bin78.fa_assembly.RAST.CDS.1291_mRNA and bin78.fa_assembly.RAST.CDS.1291.
- H2O + Nicotinamide ribonucleotide <-> NH3 + Nicotinate ribonucleotide in the cytosol. Nicotinamide-D-ribonucleotide amidohydrolase (EC 3.5.1.42), encoded by bin78.fa_assembly.RAST.CDS.1729_mRNA and bin78.fa_assembly.RAST.CDS.1729.
- ATP + Nicotinate ribonucleotide <-> PPi + Deamido-NAD in the cytosol. ATP:nicotinamide-nucleotide adenylyltransferase (EC 2.7.7.1, 2.7.7.18), encoded by bin78.fa_assembly.RAST.CDS.54 and bin78.fa_assembly.RAST.CDS.54_mRNA.
- ATP + NH3 + Deamido-NAD -> NAD + PPi + AMP + 2 H+ in the cytosol. deamido-NAD+:ammonia ligase (AMP-forming) (EC 6.3.1.5, 6.3.5.1), encoded by bin78.fa_assembly.RAST.CDS.83_mRNA and bin78.fa_assembly.RAST.CDS.83.
- ATP + Nicotinamide ribonucleotide -> NAD + PPi in the cytosol. ATP:nicotinamide-nucleotide adenylyltransferase (EC 2.7.7.1, 2.7.7.18), encoded by bin78.fa_assembly.RAST.CDS.54 and bin78.fa_assembly.RAST.CDS.54_mRNA.
- ATP + NAD <-> NADP + ADP + H+ in the cytosol. ATP:NAD+ 2'-phosphotransferase (EC 2.7.1.23), encoded by bin78.fa_assembly.RAST.CDS.59_mRNA and bin78.fa_assembly.RAST.CDS.59.

Subsystem: Nicotinate and nicotinamide metabolism